One subsystem of AGORA2 Escherichia coli KTE129, a genome-scale metabolic model of Escherichia coli KTE129, version 2.01: 23 reactions and 22 genes.

- S-Adenosyl-L-methionine + zymosterol <=> S-Adenosyl-L-homocysteine + Fecosterol + H+ in the cytosol. S-Adenosyl-L-methionine:zymosterol C-methyltransferase, encoded by WP_000816232.1 or WIS_RS09880.
- S-Adenosyl-L-methionine + Cycloartenol <=> 24-Methylenecycloartanol + S-Adenosyl-L-homocysteine + H+ in the cytosol. S-Adenosyl-L-methionine: Cycloartenol Methyltransferase, encoded by WIS_RS09880 or WP_000816232.1.
- Protein N6,N6-dimethyl-L-lysine + S-Adenosyl-L-methionine <=> Protein N6,N6,N6-trimethyl-L-lysine + S-Adenosyl-L-homocysteine in the cytosol. S-Adenosyl-L-methionine:cytochrome-c-L-lysine N6-methyltransferase, encoded by WIS_RS12925.
- S-Adenosyl-L-methionine + Calmodulin L-lysine <=> S-Adenosyl-L-homocysteine + Calmodulin N6-methyl-L-lysine + H+ in the cytosol. S-Adenosyl-L-methionine:calmodulin-L-lysine N6-methyltransferase, encoded by WIS_RS12925.
- 16-Methoxy-2,3-dihydro-3-hydroxytabersonine + S-Adenosyl-L-methionine <=> S-Adenosyl-L-homocysteine + Deacetoxyvindoline + H+ in the cytosol. S-adenosyl-L-methionine:16-methoxy-2,3-dihydro-3-hydroxytabersonine N-methyltransferase, encoded by WIS_RS24210 or WP_000805462.1.
- S-Adenosyl-L-methionine + Apigenin <=> Acacetin + S-Adenosyl-L-homocysteine + H+ in the cytosol. S-Adenosyl-L-methionine:5,7,4-trihydroxyflavone 4-O-methyltransferase, encoded by WP_000098896.1 or WIS_RS16085.
- Caffeoyl-CoA + Pelargonidin 3,5-di-beta-D-glucoside <=> CoA + H+ + Pelargonidin 3-glucoside 5-caffeoylglucoside in the cytosol. hydroxycinnamoyl-CoA:anthocyanidin 3,5-diglucoside 5-O-glucoside-6-O-hydroxycinnamoyltransferase, encoded by WIS_RS05145.
- Caffeoyl-CoA + Delphinidin 3,5-diglucoside <=> CoA + Delphinidin 3-glucoside 5-caffoyl-glucoside + H+ in the cytosol. hydroxycinnamoyl-CoA:anthocyanidin 3,5-diglucoside 5-O-glucoside-6-O-hydroxycinnamoyltransferase, encoded by WIS_RS05145.
- 4-coumaroyl-CoA(4-) + Pelargonidin 3,5-di-beta-D-glucoside <=> Pelargonidin 3-O-beta-D-glucoside 5-O-(6-coumaroyl-beta-D-glucoside) + CoA in the cytosol. hydroxycinnamoyl-CoA:anthocyanidin 3,5-diglucoside 5-O-glucoside-6-O-hydroxycinnamoyltransferase, encoded by WIS_RS05145.
- 4-coumaroyl-CoA(4-) + Delphinidin 3,5-diglucoside <=> Delphinidin 3-O-beta-D-glucoside 5-O-(6-coumaroyl-beta-D-glucoside) + CoA in the cytosol. hydroxycinnamoyl-CoA:anthocyanidin 3,5-diglucoside 5-O-glucoside-6-O-hydroxycinnamoyltransferase, encoded by WIS_RS05145.
- Caffeoyl-CoA + Cyanin <=> Cyanidin 3-glucoside 5-caffeoylglucoside + CoA + H+ in the cytosol. hydroxycinnamoyl-CoA:anthocyanidin 3,5-diglucoside 5-O-glucoside-6-O-hydroxycinnamoyltransferase, encoded by WIS_RS05145.
- 4-coumaroyl-CoA(4-) + Cyanin <=> Cyanidin 3-O-beta-D-glucoside 5-O-(6-coumaroyl-beta-D-glucoside) + CoA in the cytosol. hydroxycinnamoyl-CoA:anthocyanidin 3,5-diglucoside 5-O-glucoside-6-O-hydroxycinnamoyltransferase, encoded by WIS_RS05145.
- Kievitone hydrate <=> H2O + Kievitone in the cytosol. Kievitone-hydrate hydro-lyase, encoded by WIS_RS18220.
- 4-Methylumbelliferyl acetate + H2O <=> Acetate + H+ + Hymecromone in the cytosol. 4-Methylumbelliferyl-acetate acylhydrolase, encoded by WIS_RS21985 or WP_000801820.1.
- anthranilate + Malonyl-CoA <=> CoA + N-Malonylanthranilate in the cytosol. Malonyl-CoA:anthranilate N-malonyltransferase, encoded by WIS_RS24055 or WP_001186656.1.
- NAD+ + (R)-Mandelate <=> Benzoylformate + H+ + NADH in the cytosol. (R)-mandelate:NAD+ 2-oxidoreductase, encoded by WIS_RS06715 or WP_000799949.1 or WP_001289157.1.
- O2 + Quercetin <=> 2-Protocatechoylphloroglucinolcarboxylate + carbon monoxide in the cytosol. quercetin:oxygen 2,3-oxidoreductase (decyclizing), encoded by WP_000639816.1.
- H2O + NAD+ + (R)-(+)-Citronellal <=> Citronellate + 2 H+ + NADH in the cytosol. (R)-(+)-Citronellal:NAD+ Oxidoreductase, encoded by WIS_RS06715 or WP_000799949.1 or WP_001289157.1.
- H2O + NAD+ + (S)-3,7-Dimethyloct-6-enal <=> Citronellate + 2 H+ + NADH in the cytosol. (S)-(-)-Citronellal:NAD+ Oxidoreductase, encoded by WP_001289157.1 or WP_000799949.1 or WIS_RS06715.
- NADP+ + Thiomorpholine 3-carboxylate <=> 3,4-Dehydrothiomorpholine-3-carboxylate + H+ + NADPH in the cytosol. thiomorpholine-3-carboxylate:NADP+ 5,6-oxidoreductase, encoded by WP_001239389.1 or WIS_RS19725 or WP_001179442.1.
- NAD+ + Thiomorpholine 3-carboxylate <=> 3,4-Dehydrothiomorpholine-3-carboxylate + H+ + NADH in the cytosol. thiomorpholine-3-carboxylate:NAD+ 5,6-oxidoreductase, encoded by WP_001179442.1 or WP_001239389.1 or WIS_RS19725.
- Violaxanthin <=> Neoxanthin in the cytosol. violaxanthin-neoxanthin isomerase (epoxide-opening), encoded by WIS_RS20620 or WIS_RS01185.
- 9-cis-Neoxanthin <=> 9-cis-Violaxanthin in the cytosol. violaxanthin-neoxanthin isomerase (epoxide-opening), encoded by WIS_RS01185 or WIS_RS20620.

Genes: WP_000816232.1, WIS_RS09880, WIS_RS12925, WIS_RS05145, WIS_RS18220, WIS_RS21985, WP_000801820.1, WIS_RS24055, WP_001186656.1, WIS_RS24210, WP_000805462.1, WIS_RS06715, WP_000799949.1, WP_001289157.1, WP_000639816.1, WP_000098896.1, WIS_RS16085, WP_001239389.1, WIS_RS19725, WP_001179442.1, WIS_RS20620, WIS_RS01185

Subsystem: Flavonoid, isoflavonoid, and polyphenol metabolism